bin5.fa_assembly.RAST.mdl (vicru93/Community-scale-metabolic-modelling-in-AD): Cofactor and Prosthetic Group Biosynthesis
Organism: an organism or community that the file does not name
4 reactions and 6 genes.
The model file names no subsystems; reactions are grouped by the subsystem or pathway that their identifiers have in BiGG, VMH, KEGG or MetaCyc, so a group may be only a fragment of its pathway.

- ATP + 1-Deoxy-D-xylulose -> ADP + H+ + 1-deoxy-D-xylulose5-phosphate in the cytosol. 1-Deoxy-D-xylulose kinase (EC 2.7.1.-), encoded by bin5.fa_assembly.RAST.CDS.2826 and bin5.fa_assembly.RAST.CDS.2826_mRNA and bin5.fa_assembly.RAST.CDS.305 and bin5.fa_assembly.RAST.CDS.2173_mRNA and bin5.fa_assembly.RAST.CDS.305_mRNA and bin5.fa_assembly.RAST.CDS.2173.
- Succinylbenzoyl-CoA -> CoA + 1-4-Dihydroxy-2-naphthoate in the cytosol. O-Succinylbenzoyl-CoA 1,4-dihydroxy-2-naphthoate-lyase (EC 4.1.3.36), no gene assigned.
- ProtoporphyrinogenIX + 3 Fumarate -> Protoporphyrin + 3 Succinate in the cytosol. protoporphyrinogen oxidase (anaerobic) (EC 1.3.3.4), no gene assigned.
- S-Adenosyl-L-methionine + 2-Demethylmenaquinone 8 -> S-Adenosyl-homocysteine + H+ + Menaquinone 8 in the cytosol. S-adenosylmethione:2-demethylmenaquinone methyltransferase, no gene assigned.

Genes: bin5.fa_assembly.RAST.CDS.2826, bin5.fa_assembly.RAST.CDS.2826_mRNA, bin5.fa_assembly.RAST.CDS.305, bin5.fa_assembly.RAST.CDS.2173_mRNA, bin5.fa_assembly.RAST.CDS.305_mRNA, bin5.fa_assembly.RAST.CDS.2173